A KEGG organism pathway
Organism: Cedecea neteri M006 (Prokaryotes > Bacteria > Enterobacteria > Cedecea)
Derived from the reference map by orthology, which does not show that the pathway is active here.

Reaction sequence 1:
1) Acetyl-CoA + Oxaloacetate <=> Citrate. Citrate + CoA <=> Acetyl-CoA + H2O + Oxaloacetate (R00351, EC 2.3.3.1). Catalysed by citrate synthase: gltA (LH23_11660).
2) Citrate <=> Isocitrate. Citrate <=> cis-Aconitate + H2O (R01325, EC 4.2.1.3). Catalysed by aconitate hydratase: LH23_18135; aconitate hydratase 2 / 2-methylisocitrate dehydratase: LH23_09080. Then: Isocitrate <=> cis-Aconitate + H2O (R01900, EC 4.2.1.3). Catalysed by aconitate hydratase: LH23_18135; aconitate hydratase 2 / 2-methylisocitrate dehydratase: LH23_09080. Alternatively: Citrate <=> Isocitrate (R01324, EC 4.2.1.3). Catalysed by aconitate hydratase: LH23_18135; aconitate hydratase 2 / 2-methylisocitrate dehydratase: LH23_09080.
3) Isocitrate => 2-Oxoglutarate. Isocitrate + NADP+ <=> Oxalosuccinate + NADPH + H+ (R01899, EC 1.1.1.42). Catalysed by isocitrate dehydrogenase: LH23_14005. Then: Oxalosuccinate <=> 2-Oxoglutarate + CO2 (R00268, EC 1.1.1.42). Catalysed by isocitrate dehydrogenase: LH23_14005. Alternatively: Isocitrate + NADP+ <=> 2-Oxoglutarate + CO2 + NADPH + H+ (R00267, EC 1.1.1.42). Catalysed by isocitrate dehydrogenase: LH23_14005.
4) 2-Oxoglutarate + Enzyme N6-(lipoyl)lysine => [Dihydrolipoyllysine-residue succinyltransferase] S-succinyldihydrolipoyllysine. 2-Oxoglutarate + Thiamin diphosphate <=> 3-Carboxy-1-hydroxypropyl-ThPP + CO2 (R00621, EC 1.2.4.2). Catalysed by 2-oxoglutarate dehydrogenase E1 component: LH23_11685. Then: 3-Carboxy-1-hydroxypropyl-ThPP + Enzyme N6-(lipoyl)lysine <=> [Dihydrolipoyllysine-residue succinyltransferase] S-succinyldihydrolipoyllysine + Thiamin diphosphate (R03316, EC 1.2.4.2). Catalysed by 2-oxoglutarate dehydrogenase E1 component: LH23_11685. Alternatively: 2-Oxoglutarate + Enzyme N6-(lipoyl)lysine <=> [Dihydrolipoyllysine-residue succinyltransferase] S-succinyldihydrolipoyllysine + CO2 (R01700, EC 1.2.4.2). Catalysed by 2-oxoglutarate dehydrogenase E1 component: LH23_11685.
5) [Dihydrolipoyllysine-residue succinyltransferase] S-succinyldihydrolipoyllysine <=> Succinyl-CoA + Enzyme N6-(dihydrolipoyl)lysine. Succinyl-CoA + Enzyme N6-(dihydrolipoyl)lysine <=> CoA + [Dihydrolipoyllysine-residue succinyltransferase] S-succinyldihydrolipoyllysine (R02570, EC 2.3.1.61). Catalysed by 2-oxoglutarate dehydrogenase E2 component (dihydrolipoamide succinyltransferase): LH23_11690.
6) Enzyme N6-(dihydrolipoyl)lysine <=> Enzyme N6-(lipoyl)lysine. Enzyme N6-(dihydrolipoyl)lysine + NAD+ <=> Enzyme N6-(lipoyl)lysine + NADH + H+ (R07618, EC 1.8.1.4). Catalysed by dihydrolipoyl dehydrogenase: LH23_09070.
7) Succinyl-CoA <=> Succinate. ATP + Succinate + CoA <=> ADP + Orthophosphate + Succinyl-CoA (R00405, EC 6.2.1.5). Catalysed by succinyl-CoA synthetase alpha subunit: LH23_11700; succinyl-CoA synthetase beta subunit: sucC (LH23_11695).
8) Succinate <=> Fumarate. Quinone + Succinate <=> Hydroquinone + Fumarate (R02164, EC 1.3.5.1). Catalysed by succinate dehydrogenase flavoprotein subunit: sdhA (LH23_11675); succinate dehydrogenase iron-sulfur subunit: sdhB (LH23_11680); succinate dehydrogenase cytochrome b subunit: sdhC (LH23_11665); succinate dehydrogenase membrane anchor subunit: sdhD (LH23_11670); succinate dehydrogenase flavoprotein subunit: LH23_07305; succinate dehydrogenase iron-sulfur subunit: LH23_07300; succinate dehydrogenase subunit C: LH23_07295; succinate dehydrogenase subunit D: LH23_07290.
9) Fumarate <=> (S)-Malate. (S)-Malate <=> Fumarate + H2O (R01082, EC 4.2.1.2). Catalysed by fumarate hydratase D: LH23_14070; fumarate hydratase, class I: LH23_09815, LH23_15215; fumarate hydratase, class II: fumC (LH23_15220).
10) (S)-Malate => Oxaloacetate. (S)-Malate + NAD+ <=> Oxaloacetate + NADH + H+ (R00342, EC 1.1.1.37). Catalysed by malate dehydrogenase: LH23_03080. Alternatively: (S)-Malate + Quinone <=> Oxaloacetate + Hydroquinone (R00361, EC 1.1.5.4). Catalysed by malate dehydrogenase (quinone): LH23_18875.

Reaction sequence 2:
1) Pyruvate + Thiamin diphosphate => 2-(alpha-Hydroxyethyl)thiamine diphosphate. Pyruvate + Thiamin diphosphate <=> 2-(alpha-Hydroxyethyl)thiamine diphosphate + CO2 (R00014, EC 1.2.4.1). Catalysed by pyruvate dehydrogenase E1 component: aceE (LH23_09060).
2) 2-(alpha-Hydroxyethyl)thiamine diphosphate + Enzyme N6-(lipoyl)lysine <=> [Dihydrolipoyllysine-residue acetyltransferase] S-acetyldihydrolipoyllysine + Thiamin diphosphate (R03270, EC 1.2.4.1). Catalysed by pyruvate dehydrogenase E1 component: aceE.
3) [Dihydrolipoyllysine-residue acetyltransferase] S-acetyldihydrolipoyllysine <=> Acetyl-CoA + Enzyme N6-(dihydrolipoyl)lysine. Acetyl-CoA + Enzyme N6-(dihydrolipoyl)lysine <=> CoA + [Dihydrolipoyllysine-residue acetyltransferase] S-acetyldihydrolipoyllysine (R02569, EC 2.3.1.12). Catalysed by pyruvate dehydrogenase E2 component (dihydrolipoyllysine-residue acetyltransferase): aceF (LH23_09065).
* Alternative to steps 1-3: Pyruvate => Acetyl-CoA. Pyruvate + CoA + NAD+ <=> Acetyl-CoA + CO2 + NADH + H+ (R00209, EC 1.2.1.104). Catalysed by pyruvate dehydrogenase E1 component: aceE; dihydrolipoyl dehydrogenase: LH23_09070; pyruvate dehydrogenase E2 component (dihydrolipoyllysine-residue acetyltransferase): aceF. Alternatively: 2 Reduced ferredoxin + Acetyl-CoA + CO2 + 2 H+ <=> 2 Oxidized ferredoxin + Pyruvate + CoA (R01196, EC 1.2.7.1). Catalysed by pyruvate-ferredoxin/flavodoxin oxidoreductase: LH23_16365. Alternatively: Pyruvate + CoA + Oxidized flavodoxin <=> Acetyl-CoA + CO2 + Reduced flavodoxin (R10866, EC 1.2.8.1). Catalysed by pyruvate-ferredoxin/flavodoxin oxidoreductase: LH23_16365.
4) Enzyme N6-(dihydrolipoyl)lysine <=> Enzyme N6-(lipoyl)lysine. Reaction R07618 (LH23_09070), as in step 6 of reaction sequence 1.

Further reactions:
* Oxaloacetate => Phosphoenolpyruvate. ATP + Oxaloacetate <=> ADP + Phosphoenolpyruvate + CO2 (R00341, EC 4.1.1.49). Catalysed by phosphoenolpyruvate carboxykinase (ATP): LH23_03820.

Compounds on the reference map, across all species:
Pyruvate; Acetyl-CoA; 2-Oxoglutarate; Oxaloacetate; Succinate; Thiamin diphosphate; Phosphoenolpyruvate; Succinyl-CoA; Fumarate; (S)-Malate; Citrate; Isocitrate; cis-Aconitate; 2-(alpha-Hydroxyethyl)thiamine diphosphate; Oxalosuccinate; 3-Carboxy-1-hydroxypropyl-ThPP; Enzyme N6-(lipoyl)lysine; Enzyme N6-(dihydrolipoyl)lysine; [Dihydrolipoyllysine-residue succinyltransferase] S-succinyldihydrolipoyllysine; [Dihydrolipoyllysine-residue acetyltransferase] S-acetyldihydrolipoyllysine

The pathway described above: Citrate cycle (TCA cycle) - Cedecea neteri M006
KEGG pathway cem00020
Class: Metabolism > Carbohydrate metabolism

The citrate cycle (TCA cycle, Krebs cycle) is an important aerobic pathway for the final steps of the oxidation of carbohydrates and fatty acids. The cycle starts with acetyl-CoA, the activated form of acetate, derived from glycolysis and pyruvate oxidation for carbohydrates and from beta oxidation of fatty acids. The two-carbon acetyl group in acetyl-CoA is transferred to the four-carbon compound of oxaloacetate to form the six-carbon compound of citrate. In a series of reactions two carbons in citrate are oxidized to CO2 and the reaction pathway supplies NADH for use in the oxidative phosphorylation and other metabolic processes. The pathway also supplies important precursor metabolites including 2-oxoglutarate. At the end of the cycle the remaining four-carbon part is transformed back to oxaloacetate. According to the genome sequence data, many organisms seem to lack genes for the full cycle, but contain genes for specific segments.

Modules complete in this genome:
* Citrate cycle, first carbon oxidation, oxaloacetate => 2-oxoglutarate (M00010)
* Citrate cycle, second carbon oxidation, 2-oxoglutarate => oxaloacetate (M00011)
* Gluconeogenesis, oxaloacetate => fructose-6P (M00003)
* Citrate cycle (TCA cycle, Krebs cycle) (M00009)
* Pyruvate oxidation, pyruvate => acetyl-CoA (M00307)

Related pathways:
* Glycolysis / Gluconeogenesis; Ascorbate and aldarate metabolism; Fatty acid biosynthesis; Fatty acid degradation; Oxidative phosphorylation; Arginine biosynthesis; Alanine, aspartate and glutamate metabolism; Valine, leucine and isoleucine degradation; Tyrosine metabolism; D-Amino acid metabolism; Glyoxylate and dicarboxylate metabolism
